Galactose metabolism in Clostridium botulinum CDC_1436
Subsystem of 1408283.5 (emmamglass/PATHGENN), a genome-scale metabolic model of Clostridium botulinum CDC_1436. It holds 9 reactions and 12 genes.
The model file names no subsystems; reactions are grouped by the subsystem or pathway that their identifiers have in BiGG, VMH, KEGG or MetaCyc, so a group may be only a fragment of its pathway.
The model names genes by KEGG entries, such as cbi:CLJ_B2293. These are probably homologs, not this organism's own genes.

1. 4-epimerase, EC 5.1.3.2
   UDP-glucose <-> UDP-galactose  (cytosol)
   Genes: cbi:CLJ_B2293 or tmt:Tmath_0714 or cbi:CLJ_B2909 or cbi:CLJ_B3007

2. UDP-D-galactopyranose furanomutase, EC 5.4.99.9
   UDP-galactose <-> UDP-D-galacto-1,4-furanose  (cytosol)
   Genes: cbi:CLJ_B2915

3. Protein-N(pai)-phosphohistidine:sugar N(pai)-phosphotransferase, EC 2.7.1.69
   beta-Lactose + Protein N-pros-phosphohistidine <-> Lactose-6-phosphate + Protein histidine  (cytosol)
   Genes: lje:BUE77_05050 or eat:EAT1b_1052 or csb:CLSA_c41090

4. Sucrose Alpha-Glucohydrolase, EC 3.2.1.10, 3.2.1.20, 3.2.1.26
   Sucrose + H2O <-> D-Fructose + ALPHA-D-GLUCOSE  (cytosol)
   Genes: cbi:CLJ_B1712

5. CTP:D-Tagatose 6-phosphate 1-phosphotransferase, EC 2.7.1.11
   D-Tagatose 6-phosphate + CTP <-> CDP + D-Tagatose 1,6-biphosphate + H+  (cytosol)
   Genes: cbl:CLK_2805 or cbi:CLJ_B2197

6. ITP:D-Tagatose 6-phosphate 1-phosphotransferase, EC 2.7.1.11
   ITP + D-Tagatose 6-phosphate <-> IDP + H+ + D-Tagatose 1,6-biphosphate  (cytosol)
   Genes: cbl:CLK_2805 or cbi:CLJ_B2197

7. UTP:D-Tagatose 6-phosphate 1-phosphotransferase, EC 2.7.1.11
   UTP + D-Tagatose 6-phosphate <-> UDP + H+ + D-Tagatose 1,6-biphosphate  (cytosol)
   Genes: cbl:CLK_2805 or cbi:CLJ_B2197

8. ATP:D-tagatose-6-phosphate 1-phosphotransferase, EC 2.7.1.11, 2.7.1.144, 2.7.1.56
   ATP + D-Tagatose 6-phosphate <-> ADP + H+ + D-Tagatose 1,6-biphosphate  (cytosol)
   Genes: cbl:CLK_2805 or cbi:CLJ_B2197

9. D-Tagatose 1,6-Bisphosphate D-Glyceraldehyde-3-Phosphate-Lyase (Glycerone-Phosphate-Forming), EC 4.1.2.40
   D-Tagatose 1,6-biphosphate <-> Glycerone-phosphate + Glyceraldehyde3-phosphate  (cytosol)
   Genes: cbi:CLJ_B2198

Genes: cbi:CLJ_B2293, tmt:Tmath_0714, cbi:CLJ_B2909, cbi:CLJ_B3007, lje:BUE77_05050, eat:EAT1b_1052, csb:CLSA_c41090, cbi:CLJ_B1712, cbl:CLK_2805, cbi:CLJ_B2197, cbi:CLJ_B2915, cbi:CLJ_B2198